Metabolic pathways - Coprobacter secundus subsp. similis (part 6 of 6)
KEGG pathway copr01100
Organism: Coprobacter secundus subsp. similis (Prokaryotes > Bacteria > Bacteroidota > Coprobacter)
Projected from a reference pathway through KEGG orthologs, so not all of it need apply to this organism.

Further reactions:
  Agmatine <=> N1-[(S)-3-amino-3-carboxypropyl]agmatine. N1-[(S)-3-amino-3-carboxypropyl]agmatine + NADP+ + H2O <=> Agmatine + L-Aspartate 4-semialdehyde + NADPH + H+ (R13291, EC 1.5.1.55). Catalysed by carboxyaminopropylagmatine dehydrogenase: Cop2CBH44_13040.
  Creatinine <=> Creatine. Creatinine + H2O <=> Creatine (R01884, EC 3.5.2.10). Catalysed by creatinine amidohydrolase: Cop2CBH44_18950.
  3'-Phosphoadenylyl sulfate <=> Adenylyl sulfate. 3'-Phosphoadenylyl sulfate + H2O <=> Adenylyl sulfate + Orthophosphate (R00508, EC 3.1.3.7). Catalysed by 3'(2'), 5'-bisphosphate nucleotidase: Cop2CBH44_28470; bifunctional oligoribonuclease and PAP phosphatase NrnA: Cop2CBH44_09590.
  Lactose <=> alpha-D-Glucose + D-Galactose. Lactose + H2O <=> alpha-D-Glucose + D-Galactose (R01678, EC 3.2.1.23). Catalysed by beta-galactosidase: Cop2CBH44_00350, Cop2CBH44_00360, Cop2CBH44_00470, Cop2CBH44_02930, Cop2CBH44_06520, Cop2CBH44_13580, Cop2CBH44_21430, Cop2CBH44_22950, Cop2CBH44_25650.
  Raffinose <=> Sucrose. Raffinose + H2O <=> D-Galactose + Sucrose (R01103, EC 3.2.1.22). Catalysed by alpha-galactosidase: Cop2CBH44_02760, Cop2CBH44_02770, Cop2CBH44_03100, Cop2CBH44_17720, Cop2CBH44_23370, Cop2CBH44_27150, Cop2CBH44_28530.
  Melibiose <=> D-Glucose. Melibiose + H2O <=> D-Galactose + D-Glucose (R01101, EC 3.2.1.22). Catalysed by alpha-galactosidase: Cop2CBH44_02760, Cop2CBH44_02770, Cop2CBH44_03100, Cop2CBH44_17720, Cop2CBH44_23370, Cop2CBH44_27150, Cop2CBH44_28530.
  D-Gal alpha 1->6D-Gal alpha 1->6D-Glucose <=> D-Galactose. D-Gal alpha 1->6D-Gal alpha 1->6D-Glucose + H2O <=> D-Galactose + Melibiose (R05549, EC 3.2.1.22). Catalysed by alpha-galactosidase: Cop2CBH44_02760, Cop2CBH44_02770, Cop2CBH44_03100, Cop2CBH44_17720, Cop2CBH44_23370, Cop2CBH44_27150, Cop2CBH44_28530.
  Raffinose <=> Stachyose. Stachyose + H2O <=> Raffinose + D-Galactose (R03634, EC 3.2.1.22). Catalysed by alpha-galactosidase: Cop2CBH44_02760, Cop2CBH44_02770, Cop2CBH44_03100, Cop2CBH44_17720, Cop2CBH44_23370, Cop2CBH44_27150, Cop2CBH44_28530.
  sn-Glycerol 3-phosphate <=> Glycerone phosphate. sn-Glycerol 3-phosphate + NAD+ <=> Glycerone phosphate + NADH + H+ (R00842, EC 1.1.1.94). Catalysed by glycerol-3-phosphate dehydrogenase (NAD(P)+): Cop2CBH44_17320.
  sn-Glycerol 3-phosphate <=> Glycerone phosphate. sn-Glycerol 3-phosphate + NADP+ <=> Glycerone phosphate + NADPH + H+ (R00844, EC 1.1.1.94). Catalysed by glycerol-3-phosphate dehydrogenase (NAD(P)+): Cop2CBH44_17320.
  1,2-Diacyl-sn-glycerol <=> Phosphatidate. ATP + 1,2-Diacyl-sn-glycerol <=> ADP + Phosphatidate (R02240, EC 2.7.1.107). Catalysed by diacylglycerol kinase (ATP): Cop2CBH44_26720.
  1,2-Diacyl-sn-glycerol <=> 1,2-Diacyl-3-alpha-D-glucosyl-sn-glycerol. UDP-glucose + 1,2-Diacyl-sn-glycerol <=> UDP + 1,2-Diacyl-3-alpha-D-glucosyl-sn-glycerol (R10850, EC 2.4.1.337). Catalysed by 1,2-diacylglycerol 3-alpha-glucosyltransferase: Cop2CBH44_14880.
  N-Acetyl-D-glucosamine 6-phosphate <=> D-Glucosamine 6-phosphate. N-Acetyl-D-glucosamine 6-phosphate + H2O <=> D-Glucosamine 6-phosphate + Acetate (R02059, EC 3.5.1.25). Catalysed by N-acetylglucosamine-6-phosphate deacetylase: Cop2CBH44_31620.
  N-Acetyl-D-glucosamine 6-phosphate <=> N-Acetylmuramic acid 6-phosphate. (R)-Lactate + N-Acetyl-D-glucosamine 6-phosphate <=> N-Acetylmuramic acid 6-phosphate + H2O (R08555, EC 4.2.1.126). Catalysed by N-acetylmuramic acid 6-phosphate etherase: murQ (Cop2CBH44_16080).
  Ethylene glycol <=> Glycolaldehyde. Ethylene glycol + NAD+ <=> Glycolaldehyde + NADH + H+ (R01781, EC 1.1.1.77). Catalysed by lactaldehyde reductase: Cop2CBH44_14940.
  Taurocholate <=> Cholic acid. Taurocholate + H2O <=> Cholic acid + Taurine (R02797, EC 3.5.1.24). Catalysed by choloylglycine hydrolase: Cop2CBH44_13780.
  Glycocholate <=> Cholic acid. Glycocholate + H2O <=> Cholic acid + Glycine (R05835, EC 3.5.1.24). Catalysed by choloylglycine hydrolase: Cop2CBH44_13780.
  Lactosylceramide <=> Globotriaosylceramide. H2O + Globotriaosylceramide <=> D-Galactose + Lactosylceramide (R05961, EC 3.2.1.22). Catalysed by alpha-galactosidase: Cop2CBH44_02760, Cop2CBH44_02770, Cop2CBH44_03100, Cop2CBH44_17720, Cop2CBH44_23370, Cop2CBH44_27150, Cop2CBH44_28530.
  Globotriaosylceramide <=> Globoside. H2O + Globoside <=> N-Acetyl-D-galactosamine + Globotriaosylceramide (R05963, EC 3.2.1.52). Catalysed by hexosaminidase: Cop2CBH44_00330, Cop2CBH44_00450, Cop2CBH44_02000, Cop2CBH44_02910, Cop2CBH44_13380, Cop2CBH44_26860, Cop2CBH44_31030, Cop2CBH44_31040, Cop2CBH44_31600, Cop2CBH44_31640.
  GM3 <=> GM2. GM2 + H2O <=> GM3 + N-Acetyl-D-galactosamine (R06004, EC 3.2.1.52). Catalysed by hexosaminidase: Cop2CBH44_00330, Cop2CBH44_00450, Cop2CBH44_02000, Cop2CBH44_02910, Cop2CBH44_13380, Cop2CBH44_26860, Cop2CBH44_31030, Cop2CBH44_31040, Cop2CBH44_31600, Cop2CBH44_31640.
  5-Dehydro-4-deoxy-D-glucuronate <=> (4S)-4,6-Dihydroxy-2,5-dioxohexanoate (R04383, EC 5.3.1.17). Catalysed by 4-deoxy-L-threo-5-hexosulose-uronate ketol-isomerase: kduI1 (Cop2CBH44_06710).
  4-Deoxy-L-threo-hex-4-enopyranuronate <=> 5-Dehydro-4-deoxy-D-glucuronate (R13196, EC 4.2.99.25). Catalysed by unsaturated pyranuronate lyase: Cop2CBH44_29810.
  Cardiolipin <=> Phosphatidylglycerol. 2 Phosphatidylglycerol <=> Cardiolipin + Glycerol (R07390, EC 2.7.8.-). Catalysed by cardiolipin synthase A/B: Cop2CBH44_29310.
  D-Glucose 6-phosphate <=> D-Glucose. ATP + D-Glucose <=> ADP + D-Glucose 6-phosphate (R00299, EC 2.7.1.2). Catalysed by glucokinase: Cop2CBH44_19020, Cop2CBH44_27610.
  D-Glucose 6-phosphate <=> D-Fructose 6-phosphate (R00771, EC 5.3.1.9). Catalysed by glucose-6-phosphate isomerase: pgi.
  D-Glucose 6-phosphate <=> 1D-myo-Inositol 3-phosphate (R07324, EC 5.5.1.4). Catalysed by myo-inositol-1-phosphate synthase: Cop2CBH44_13050.
  Lactosylceramide <=> Glucosylceramide. Lactosylceramide + H2O <=> Glucosylceramide + D-Galactose (R03355, EC 3.2.1.23). Catalysed by beta-galactosidase: Cop2CBH44_00350, Cop2CBH44_00360, Cop2CBH44_00470, Cop2CBH44_02930, Cop2CBH44_06520, Cop2CBH44_13580, Cop2CBH44_21430, Cop2CBH44_22950, Cop2CBH44_25650.
  Lactosylceramide sulfate <=> Gangliotriaosylceramide-II3 sulfate. Gangliotriaosylceramide-II3 sulfate + H2O <=> Lactosylceramide sulfate + N-Acetyl-D-galactosamine (R12963, EC 3.2.1.52). Catalysed by hexosaminidase: Cop2CBH44_00330, Cop2CBH44_00450, Cop2CBH44_02000, Cop2CBH44_02910, Cop2CBH44_13380, Cop2CBH44_26860, Cop2CBH44_31030, Cop2CBH44_31040, Cop2CBH44_31600, Cop2CBH44_31640.
  Cys-Gly <=> Glycine + L-Cysteine. Cys-Gly + H2O <=> L-Cysteine + Glycine (R00899, EC 3.4.13.-). Catalysed by dipeptidase D: Cop2CBH44_18220, Cop2CBH44_27490.
  R-S-Cysteinylglycine <=> S-Substituted L-cysteine. R-S-Cysteinylglycine + H2O <=> S-Substituted L-cysteine + Glycine (R04951, EC 3.4.13.-). Catalysed by dipeptidase D: Cop2CBH44_18220, Cop2CBH44_27490.
  L-Fucose <=> L-Fuculose (R03163, EC 5.3.1.25, 5.3.1.3). Catalysed by L-fucose/D-arabinose isomerase: fucI_1 (Cop2CBH44_14930), fucI_2 (Cop2CBH44_30610).
  Nitroalkane <=> Nitrite. Ethylnitronate + Oxygen + Reduced FMN <=> Acetaldehyde + Nitrite + FMN + H2O (R00025, EC 1.13.12.16). Catalysed by nitronate monooxygenase: Cop2CBH44_04050.
  4-Hydroxy-2-oxoglutarate <=> Glyoxylate. 4-Hydroxy-2-oxoglutarate <=> Pyruvate + Glyoxylate (R00470, EC 4.1.3.42). Catalysed by 2-dehydro-3-deoxyphosphogluconate aldolase / (4S)-4-hydroxy-2-oxoglutarate aldolase: Cop2CBH44_14370.
  L-Asparagine <=> L-Aspartate. ATP + L-Aspartate + Ammonia <=> AMP + Diphosphate + L-Asparagine (R00483, EC 6.3.1.1). Catalysed by aspartate--ammonia ligase: asnA (Cop2CBH44_28300).
  L-Asparagine <=> L-Aspartate. L-Asparagine + H2O <=> L-Aspartate + Ammonia (R00485, EC 3.5.1.1). Catalysed by L-asparaginase: Cop2CBH44_26550.
  L-Asparagine <=> L-Aspartate. ATP + L-Aspartate + L-Glutamine + H2O <=> AMP + Diphosphate + L-Asparagine + L-Glutamate (R00578, EC 6.3.5.4). Catalysed by asparagine synthase (glutamine-hydrolysing): asnB_1 (Cop2CBH44_05670), asnB_2 (Cop2CBH44_20720).
  ITP <=> IMP. ITP + H2O <=> IMP + Diphosphate (R00720, EC 3.6.1.66). Catalysed by XTP/dITP diphosphohydrolase: Cop2CBH44_22810.
  Dolichyl phosphate D-mannose <=> GDP-mannose + Dolichyl phosphate. GDP-mannose + Dolichyl phosphate <=> GDP + Dolichyl phosphate D-mannose (R01009, EC 2.4.1.83). Catalysed by dolichol-phosphate mannosyltransferase: Cop2CBH44_15460.
  D-Ribose <=> D-Ribose 5-phosphate. ATP + D-Ribose <=> ADP + D-Ribose 5-phosphate (R01051, EC 2.7.1.15). Catalysed by ribokinase: rbsK_1 (Cop2CBH44_23760), rbsK_2 (Cop2CBH44_23770).
  ADP-ribose <=> D-Ribose 5-phosphate. ADP-ribose + H2O <=> AMP + D-Ribose 5-phosphate (R01054, EC 3.6.1.13, 3.6.1.-). Catalysed by ADP-ribose diphosphatase: Cop2CBH44_24320.
  O-Acetyl-L-homoserine <=> L-Homocysteine. O-Acetyl-L-homoserine + Hydrogen sulfide <=> L-Homocysteine + Acetate (R01287, EC 2.5.1.49). Catalysed by O-acetylhomoserine (thiol)-lyase: Cop2CBH44_14860, Cop2CBH44_30420.
  2-Oxosuccinamate <=> Oxaloacetate. 2-Oxosuccinamate + H2O <=> Oxaloacetate + Ammonia (R00348, EC 3.5.1.3). Catalysed by omega-amidase: Cop2CBH44_03840.
  Acyl-[acyl-carrier protein] <=> trans-2,3-Dehydroacyl-[acyl-carrier protein]. Acyl-[acyl-carrier protein] + NADP+ <=> trans-2,3-Dehydroacyl-[acyl-carrier protein] + NADPH + H+ (R01404, EC 1.3.1.10). Catalysed by enoyl-[acyl-carrier protein] reductase I: Cop2CBH44_19030.
  1,4-beta-D-Xylan <=> D-Xylose. D-Xylose + 1,4-beta-D-Xylan <=> 1,4-beta-D-Xylan + H2O (R01433, EC 3.2.1.37). Catalysed by xylan 1,4-beta-xylosidase: xynB2 (Cop2CBH44_21440), Cop2CBH44_23250, Cop2CBH44_31860.
  Cob(I)alamin <=> Cobamide coenzyme. ATP + Cob(I)alamin <=> Triphosphate + Cobamide coenzyme (R01492, EC 2.5.1.17). Catalysed by cob(I)alamin adenosyltransferase: Cop2CBH44_24340.
  Deoxycytidine <=> dCMP. dCMP + H2O <=> Deoxycytidine + Orthophosphate (R01664, EC 3.1.3.5). Catalysed by 5'-nucleotidase: Cop2CBH44_24680; 5'/3'-nucleotidase: surE.
  (R)-S-Lactoylglutathione <=> (R)-Lactate. (R)-S-Lactoylglutathione + H2O <=> Glutathione + (R)-Lactate (R01736, EC 3.1.2.6). Catalysed by hydroxyacylglutathione hydrolase: Cop2CBH44_07390.
  O-Acetyl-L-homoserine <=> L-Homoserine. Acetyl-CoA + L-Homoserine <=> CoA + O-Acetyl-L-homoserine (R01776, EC 2.3.1.31). Catalysed by homoserine O-succinyltransferase/O-acetyltransferase: metA.
  O-Acetyl-L-homoserine <=> L-Homocysteine. O-Acetyl-L-homoserine + Thiosulfate + Thioredoxin + H+ <=> L-Homocysteine + Sulfite + Thioredoxin disulfide + Acetate (R02026). Catalysed by O-acetylhomoserine (thiol)-lyase: Cop2CBH44_14860, Cop2CBH44_30420.
  Imidazole-4-acetaldehyde <=> Imidazole-4-acetate. Imidazole-4-acetaldehyde + NAD+ + H2O <=> Imidazole-4-acetate + NADH + H+ (R04065, EC 1.2.1.3). Catalysed by aldehyde dehydrogenase (NAD+): aldH.
  Propane-1,2-diol <=> (S)-Lactaldehyde. Propane-1,2-diol + NAD+ <=> (S)-Lactaldehyde + NADH + H+ (R02257, EC 1.1.1.77). Catalysed by lactaldehyde reductase: Cop2CBH44_14940.
  Nicotinamide-beta-riboside <=> Nicotinamide. Nicotinamide-beta-riboside + Orthophosphate <=> Nicotinamide + alpha-D-Ribose 1-phosphate (R02294, EC 2.4.2.1). Catalysed by purine-nucleoside phosphorylase: Cop2CBH44_01180.
  Nicotinamide-beta-riboside <=> Nicotinamide D-ribonucleotide. Nicotinamide D-ribonucleotide + H2O <=> Nicotinamide-beta-riboside + Orthophosphate (R02323, EC 3.1.3.5). Catalysed by 5'-nucleotidase: Cop2CBH44_24680; 5'/3'-nucleotidase: surE.
  Nicotinamide D-ribonucleotide <=> NAD+. ATP + Nicotinamide D-ribonucleotide <=> Diphosphate + NAD+ (R00137, EC 2.7.7.18). Catalysed by nicotinate-nucleotide adenylyltransferase: nadD.
  L-Rhamnose <=> L-Rhamnulose (R02437, EC 5.3.1.14). Catalysed by L-rhamnose isomerase: rhaA (Cop2CBH44_09450).
  L-Rhamnulose <=> L-Rhamnulose 1-phosphate. ATP + L-Rhamnulose <=> ADP + L-Rhamnulose 1-phosphate (R03014, EC 2.7.1.5). Catalysed by rhamnulokinase: rhaB, Cop2CBH44_14960.
  L-Rhamnulose 1-phosphate <=> Glycerone phosphate. L-Rhamnulose 1-phosphate <=> Glycerone phosphate + (S)-Lactaldehyde (R02263, EC 4.1.2.19). Catalysed by rhamnulose-1-phosphate aldolase: rhaD.
  Deoxycytidine <=> Deoxyuridine. Deoxycytidine + H2O <=> Deoxyuridine + Ammonia (R02485, EC 3.5.4.5). Catalysed by cytidine deaminase: Cop2CBH44_26420.
  Deoxyuridine <=> dUMP. ATP + Deoxyuridine <=> ADP + dUMP (R02099, EC 2.7.1.21). Catalysed by thymidine kinase: tdk.
  Deoxyuridine <=> dUMP. dUMP + H2O <=> Deoxyuridine + Orthophosphate (R02102, EC 3.1.3.5). Catalysed by 5'-nucleotidase: Cop2CBH44_24680; 5'/3'-nucleotidase: surE.
  Deoxyuridine <=> Uracil. Deoxyuridine + Orthophosphate <=> Uracil + 2-Deoxy-D-ribose 1-phosphate (R02484, EC 2.4.2.3, 2.4.2.1). Catalysed by uridine phosphorylase: Cop2CBH44_17960; purine-nucleoside phosphorylase: Cop2CBH44_01180.
  (R)-S-Lactoylglutathione <=> Methylglyoxal. (R)-S-Lactoylglutathione <=> Glutathione + Methylglyoxal (R02530, EC 4.4.1.5). Catalysed by lactoylglutathione lyase: Cop2CBH44_07760, Cop2CBH44_24300.
  beta-D-Fructose 6-phosphate <=> alpha-D-Glucose 6-phosphate. alpha-D-Glucose 6-phosphate <=> beta-D-Fructose 6-phosphate (R02740, EC 5.3.1.9). Catalysed by glucose-6-phosphate isomerase: pgi.
  2-Deoxy-D-ribose 5-phosphate <=> D-Glyceraldehyde 3-phosphate. 2-Deoxy-D-ribose 5-phosphate <=> D-Glyceraldehyde 3-phosphate + Acetaldehyde (R01066, EC 4.1.2.4). Catalysed by deoxyribose-phosphate aldolase: Cop2CBH44_22260.
  2-Deoxy-D-ribose 5-phosphate <=> Deoxyribose. 2-Deoxy-D-ribose 5-phosphate + ADP <=> Deoxyribose + ATP (R02750, EC 2.7.1.15). Catalysed by ribokinase: rbsK_1, rbsK_2.
  3-Oxoacyl-[acyl-carrier protein] <=> (3R)-3-Hydroxyacyl-[acyl-carrier protein]. (3R)-3-Hydroxyacyl-[acyl-carrier protein] + NADP+ <=> 3-Oxoacyl-[acyl-carrier protein] + NADPH + H+ (R02767, EC 1.1.1.100). Catalysed by 3-oxoacyl-[acyl-carrier protein] reductase: Cop2CBH44_07320.
  (3R)-3-Hydroxyacyl-[acyl-carrier protein] <=> trans-2,3-Dehydroacyl-[acyl-carrier protein]. (3R)-3-Hydroxyacyl-[acyl-carrier protein] <=> trans-2,3-Dehydroacyl-[acyl-carrier protein] + H2O (R10208, EC 4.2.1.59). Catalysed by UDP-3-O-[3-hydroxymyristoyl] N-acetylglucosamine deacetylase / 3-hydroxyacyl-[acyl-carrier-protein] dehydratase: lpxC_fabZ.
  UDP-N-acetylmuramoyl-L-alanine <=> UDP-N-acetylmuramoyl-L-alanyl-D-glutamate. ATP + UDP-N-acetylmuramoyl-L-alanine + D-Glutamate <=> ADP + Orthophosphate + UDP-N-acetylmuramoyl-L-alanyl-D-glutamate (R02783, EC 6.3.2.9). Catalysed by UDP-N-acetylmuramoylalanine--D-glutamate ligase: murD (Cop2CBH44_24810).
  UDP-N-acetylmuramoyl-L-alanyl-gamma-D-glutamyl-L-lysine <=> UDPMurNAc(oyl-L-Ala-D-gamma-Glu-L-Lys-D-Ala-D-Ala). ATP + UDP-N-acetylmuramoyl-L-alanyl-gamma-D-glutamyl-L-lysine + D-Alanyl-D-alanine <=> ADP + Orthophosphate + UDPMurNAc(oyl-L-Ala-D-gamma-Glu-L-Lys-D-Ala-D-Ala) (R04573, EC 6.3.2.10). Catalysed by Alr-MurF fusion protein: Cop2CBH44_19300; UDP-N-acetylmuramoyl-tripeptide--D-alanyl-D-alanine ligase: murF.
  UDPMurNAc(oyl-L-Ala-D-gamma-Glu-L-Lys-D-Ala-D-Ala) <=> MurAc(oyl-L-Ala-D-gamma-Glu-L-Lys-D-Ala-D-Ala)-diphospho-undecaprenol. UDPMurNAc(oyl-L-Ala-D-gamma-Glu-L-Lys-D-Ala-D-Ala) + di-trans,poly-cis-Undecaprenyl phosphate <=> UMP + MurAc(oyl-L-Ala-D-gamma-Glu-L-Lys-D-Ala-D-Ala)-diphospho-undecaprenol (R05629, EC 2.7.8.13). Catalysed by phospho-N-acetylmuramoyl-pentapeptide-transferase: mraY.
  MurAc(oyl-L-Ala-D-gamma-Glu-L-Lys-D-Ala-D-Ala)-diphospho-undecaprenol <=> Undecaprenyl-diphospho-N-acetylmuramoyl-(N-acetylglucosamine)-L-alanyl-gamma-D-glutamyl-L-lysyl-D-alanyl-D-alanine. MurAc(oyl-L-Ala-D-gamma-Glu-L-Lys-D-Ala-D-Ala)-diphospho-undecaprenol + UDP-N-acetyl-alpha-D-glucosamine <=> Undecaprenyl-diphospho-N-acetylmuramoyl-(N-acetylglucosamine)-L-alanyl-gamma-D-glutamyl-L-lysyl-D-alanyl-D-alanine + UDP (R05662, EC 2.4.1.227). Catalysed by UDP-N-acetylglucosamine--N-acetylmuramyl-(pentapeptide) pyrophosphoryl-undecaprenol N-acetylglucosamine transferase: murG.
  XTP <=> Xanthosine 5'-phosphate. XTP + H2O <=> Xanthosine 5'-phosphate + Diphosphate (R02720, EC 3.6.1.66). Catalysed by XTP/dITP diphosphohydrolase: Cop2CBH44_22810.
  Pantetheine <=> Pantetheine 4'-phosphate. ATP + Pantetheine <=> ADP + Pantetheine 4'-phosphate (R02971, EC 2.7.1.33). Catalysed by type III pantothenate kinase: coaX.
  UDP-N-acetylmuramoyl-L-alanine <=> UDP-N-acetylmuramate. ATP + UDP-N-acetylmuramate + L-Alanine <=> ADP + Orthophosphate + UDP-N-acetylmuramoyl-L-alanine (R03193, EC 6.3.2.8). Catalysed by UDP-N-acetylmuramate--alanine ligase: Cop2CBH44_24780.
  4-Trimethylammoniobutanal <=> 4-Trimethylammoniobutanoate. 4-Trimethylammoniobutanal + NAD+ + H2O <=> 4-Trimethylammoniobutanoate + NADH + H+ (R03283, EC 1.2.1.3). Catalysed by aldehyde dehydrogenase (NAD+): aldH.
  2',3'-Cyclic AMP <=> 3'-AMP. 2',3'-Cyclic AMP + H2O <=> 3'-AMP (R03537, EC 3.1.4.16). Catalysed by 2',3'-cyclic-nucleotide 2'-phosphodiesterase / 3'-nucleotidase: Cop2CBH44_28720.
  3'-AMP <=> Adenosine. 3'-AMP + H2O <=> Adenosine + Orthophosphate (R01562, EC 3.1.3.6). Catalysed by 2',3'-cyclic-nucleotide 2'-phosphodiesterase / 3'-nucleotidase: Cop2CBH44_28720; 5'/3'-nucleotidase: surE.
  2',3'-Cyclic UMP <=> 3'-UMP. 2',3'-Cyclic UMP + H2O <=> 3'-UMP (R03538, EC 3.1.4.16). Catalysed by 2',3'-cyclic-nucleotide 2'-phosphodiesterase / 3'-nucleotidase: Cop2CBH44_28720.
  3'-UMP <=> Uridine. 3'-UMP + H2O <=> Uridine + Orthophosphate (R01877, EC 3.1.3.6). Catalysed by 2',3'-cyclic-nucleotide 2'-phosphodiesterase / 3'-nucleotidase: Cop2CBH44_28720; 5'/3'-nucleotidase: surE.
  Carbamate <=> Carbamoyl phosphate. ATP + Carbamate <=> ADP + Carbamoyl phosphate (R01395, EC 6.3.5.5). Catalysed by carbamoyl-phosphate synthase large subunit: Cop2CBH44_05400, Cop2CBH44_12500, Cop2CBH44_15800, Cop2CBH44_22090; carbamoyl-phosphate synthase small subunit: carA.
  D-Allose 6-phosphate <=> D-Allulose 6-phosphate (R09030, EC 5.3.1.6). Catalysed by ribose 5-phosphate isomerase B: Cop2CBH44_30500.
  L-Selenocysteine <=> L-Alanine + Hydrogen selenide. L-Selenocysteine + Reduced acceptor <=> Hydrogen selenide + L-Alanine + Acceptor (R03599, EC 4.4.1.16). Catalysed by cysteine desulfurase / selenocysteine lyase: Cop2CBH44_19040.
  Glutaminyl-tRNA <=> L-Glutamine. ATP + L-Glutamine + tRNA(Gln) <=> AMP + Diphosphate + Glutaminyl-tRNA (R03652, EC 6.1.1.18). Catalysed by glutaminyl-tRNA synthetase: Cop2CBH44_06350.
  Phylloquinone <=> Phylloquinol. Phylloquinone + NADH + H+ <=> Phylloquinol + NAD+ (R03816, EC 1.6.5.2). Catalysed by NAD(P)H dehydrogenase (quinone): Cop2CBH44_07020.
  2',3'-Cyclic CMP <=> 3'-CMP. 2',3'-Cyclic CMP + H2O <=> 3'-CMP (R03929, EC 3.1.4.16). Catalysed by 2',3'-cyclic-nucleotide 2'-phosphodiesterase / 3'-nucleotidase: Cop2CBH44_28720.
  3'-CMP <=> Cytidine. 3'-CMP + H2O <=> Cytidine + Orthophosphate (R02370, EC 3.1.3.6). Catalysed by 2',3'-cyclic-nucleotide 2'-phosphodiesterase / 3'-nucleotidase: Cop2CBH44_28720; 5'/3'-nucleotidase: surE.
  2-Aminoethylphosphonate <=> Phosphonoacetaldehyde. 2-Aminoethylphosphonate + Pyruvate <=> Phosphonoacetaldehyde + L-Alanine (R04152, EC 2.6.1.37). Catalysed by 2-aminoethylphosphonate-pyruvate transaminase: phnW (Cop2CBH44_14000).
  Globoside <=> alpha-D-Galactosyl-(1->4)-beta-D-galactosyl-(1->4)-beta-D-glucosyl-(1<->1)-ceramide. alpha-D-Galactosyl-(1->4)-beta-D-galactosyl-(1->4)-beta-D-glucosyl-(1<->1)-ceramide + N-Acetyl-D-galactosamine <=> Globoside + H2O (R04184, EC 3.2.1.52). Catalysed by hexosaminidase: Cop2CBH44_00330, Cop2CBH44_00450, Cop2CBH44_02000, Cop2CBH44_02910, Cop2CBH44_13380, Cop2CBH44_26860, Cop2CBH44_31030, Cop2CBH44_31040, Cop2CBH44_31600, Cop2CBH44_31640.
  alpha-D-Galactosyl-(1->4)-beta-D-galactosyl-(1->4)-beta-D-glucosyl-(1<->1)-ceramide <=> Lactosylceramide. alpha-D-Galactosyl-(1->4)-beta-D-galactosyl-(1->4)-beta-D-glucosyl-(1<->1)-ceramide + H2O <=> D-Galactose + Lactosylceramide (R03618, EC 3.2.1.22). Catalysed by alpha-galactosidase: Cop2CBH44_02760, Cop2CBH44_02770, Cop2CBH44_03100, Cop2CBH44_17720, Cop2CBH44_23370, Cop2CBH44_27150, Cop2CBH44_28530.
  N-Acetyl-D-galactosaminyl-(N-acetylneuraminyl)-D-galactosyl-D-glucosylceramide <=> GM3. N-Acetyl-D-galactosaminyl-(N-acetylneuraminyl)-D-galactosyl-D-glucosylceramide + H2O <=> GM3 + N-Acetyl-D-galactosamine (R04586, EC 3.2.1.52). Catalysed by hexosaminidase: Cop2CBH44_00330, Cop2CBH44_00450, Cop2CBH44_02000, Cop2CBH44_02910, Cop2CBH44_13380, Cop2CBH44_26860, Cop2CBH44_31030, Cop2CBH44_31040, Cop2CBH44_31600, Cop2CBH44_31640.
  GM3 <=> Lactosylceramide. Lactosylceramide + N-Acetylneuraminate <=> GM3 + H2O (R03491, EC 3.2.1.18). Catalysed by sialidase-1: Cop2CBH44_23460, Cop2CBH44_24650.
  5-Hydroxyindoleacetaldehyde <=> 5-Hydroxyindoleacetate. 5-Hydroxyindoleacetaldehyde + NAD+ + H2O <=> 5-Hydroxyindoleacetate + H+ + NADH (R04903, EC 1.2.1.3). Catalysed by aldehyde dehydrogenase (NAD+): aldH.
  L-Selenocystathionine <=> Selenohomocysteine. L-Selenocystathionine + H2O <=> Selenohomocysteine + Ammonia + Pyruvate (R04941, EC 4.4.1.13). Catalysed by cysteine-S-conjugate beta-lyase: Cop2CBH44_04420, Cop2CBH44_29930.
  Selenohomocysteine <=> L-Selenomethionine. Selenohomocysteine + 5-Methyltetrahydropteroyltri-L-glutamate <=> L-Selenomethionine + Tetrahydropteroyltri-L-glutamate (R09365, EC 2.1.1.13). Catalysed by 5-methyltetrahydrofolate--homocysteine methyltransferase: Cop2CBH44_28830.
  L-Selenomethionine <=> Selenomethionyl-tRNA(Met). ATP + L-Selenomethionine + tRNA(Met) <=> AMP + Diphosphate + Selenomethionyl-tRNA(Met) (R04773, EC 6.1.1.10). Catalysed by methionyl-tRNA synthetase: metG (Cop2CBH44_22000).
  D-Urobilinogen <=> Bilirubin beta-diglucuronide. Bilirubin beta-diglucuronide + 2 H2O + 3 Reduced acceptor <=> D-Urobilinogen + 2 D-Glucuronate + 3 Acceptor (R04979, EC 3.2.1.31). Catalysed by beta-glucuronidase: Cop2CBH44_09190.
  GA2 <=> Lactosylceramide. GA2 + H2O <=> Lactosylceramide + N-Acetyl-D-galactosamine (R03492, EC 3.2.1.52). Catalysed by hexosaminidase: Cop2CBH44_00330, Cop2CBH44_00450, Cop2CBH44_02000, Cop2CBH44_02910, Cop2CBH44_13380, Cop2CBH44_26860, Cop2CBH44_31030, Cop2CBH44_31040, Cop2CBH44_31600, Cop2CBH44_31640.
  2',3'-Cyclic GMP <=> Guanosine 3'-phosphate. 2',3'-Cyclic GMP + H2O <=> Guanosine 3'-phosphate (R05135, EC 3.1.4.16). Catalysed by 2',3'-cyclic-nucleotide 2'-phosphodiesterase / 3'-nucleotidase: Cop2CBH44_28720.
  Guanosine 3'-phosphate <=> Guanosine. Guanosine 3'-phosphate + H2O <=> Guanosine + Orthophosphate (R02148, EC 3.1.3.6). Catalysed by 2',3'-cyclic-nucleotide 2'-phosphodiesterase / 3'-nucleotidase: Cop2CBH44_28720; 5'/3'-nucleotidase: surE.
  trans-3-Chloroacrylic acid <=> trans-3-Chloroallyl aldehyde. trans-3-Chloroallyl aldehyde + H2O <=> trans-3-Chloroacrylic acid + 2 H+ (R05237, EC 1.2.1.3). Catalysed by aldehyde dehydrogenase (NAD+): aldH.
  cis-3-Chloroacrylic acid <=> cis-3-Chloroallyl aldehyde. cis-3-Chloroallyl aldehyde + H2O <=> cis-3-Chloroacrylic acid + 2 H+ (R05238, EC 1.2.1.3). Catalysed by aldehyde dehydrogenase (NAD+): aldH.
  Chloroacetic acid <=> Chloroacetaldehyde. Chloroacetaldehyde + NAD+ + H2O <=> Chloroacetic acid + NADH + H+ (R05286, EC 1.2.1.3). Catalysed by aldehyde dehydrogenase (NAD+): aldH.
  L-Allothreonine <=> Glycine. L-Allothreonine <=> Glycine + Acetaldehyde (R06171, EC 4.1.2.48). Catalysed by threonine aldolase: Cop2CBH44_09080.
  scyllo-Inositol <=> 2,4,6/3,5-Pentahydroxycyclohexanone. scyllo-Inositol + NADP+ <=> 2,4,6/3,5-Pentahydroxycyclohexanone + NADPH + H+ (R09954, EC 1.1.1.-). Catalysed by scyllo-inositol 2-dehydrogenase (NADP+): yulF (Cop2CBH44_30280).
  Linamarin <=> Acetone cyanohydrin. Linamarin + H2O <=> Acetone cyanohydrin + beta-D-Glucose (R10040, EC 3.2.1.21). Catalysed by beta-glucosidase: Cop2CBH44_01960, Cop2CBH44_02790, Cop2CBH44_09230, Cop2CBH44_17030, Cop2CBH44_19590, Cop2CBH44_26850, Cop2CBH44_27260, Cop2CBH44_28020.
  Propan-2-ol <=> Acetone. Propan-2-ol + NAD+ <=> Acetone + NADH + H+ (R10703, EC 1.1.1.-). Catalysed by alcohol dehydrogenase: Cop2CBH44_08430.
  (S)-2-Aminobutanoate <=> 2-Oxobutanoate. (S)-2-Aminobutanoate + 2-Oxoglutarate <=> 2-Oxobutanoate + L-Glutamate (R10991, EC 2.6.1.42). Catalysed by branched-chain amino acid aminotransferase: Cop2CBH44_30350.
  H. pylori KDO2-lipid IVA <=> Stearoyl-KDO2-lipid IVA. Octadecanoyl-[acyl-carrier protein] + H. pylori KDO2-lipid IVA <=> Stearoyl-KDO2-lipid IVA + Acyl-carrier protein (R12193, EC 2.3.1.-). Catalysed by Kdo2-lipid IVA lauroyltransferase/acyltransferase: Cop2CBH44_19340.
  Daidzin <=> Daidzein. Daidzin + H2O <=> Daidzein + beta-D-Glucose (R13051, EC 3.2.1.21). Catalysed by beta-glucosidase: Cop2CBH44_01960, Cop2CBH44_02790, Cop2CBH44_09230, Cop2CBH44_17030, Cop2CBH44_19590, Cop2CBH44_26850, Cop2CBH44_27260, Cop2CBH44_28020.
  Acyl-[acyl-carrier protein] + Malonyl-[acyl-carrier protein] <=> 3-Oxoacyl-[acyl-carrier protein] + CO2 + Acyl-carrier protein (R02768, EC 2.3.1.179). Catalysed by 3-oxoacyl-[acyl-carrier-protein] synthase II: Cop2CBH44_24130.

Other genes on the map:
  atpB (Cop2CBH44_17550): ATP synthase subunit a [K02108]
  atpF (Cop2CBH44_17530): ATP synthase subunit b [K02109]
  Cop2CBH44_17540: hypothetical protein [K02110]
  atpA (Cop2CBH44_17510): ATP synthase subunit alpha [K02111; EC 7.1.2.2, 7.2.2.1]
  atpD (Cop2CBH44_17570): ATP synthase subunit beta [K02112; EC 7.1.2.2, 7.2.2.1]
  atpH (Cop2CBH44_17520): ATP synthase subunit delta [K02113]
  Cop2CBH44_17560: hypothetical protein [K02114]
  atpG (Cop2CBH44_17500): ATP synthase gamma chain [K02115]
  nagB_1 (Cop2CBH44_22290): glucosamine-6-phosphate deaminase [K02564; EC 3.5.99.6]
  Cop2CBH44_22300: putative glucosamine-6-phosphate deaminase-like protein [K02564; EC 3.5.99.6]
  nagB_2 (Cop2CBH44_31610): glucosamine-6-phosphate deaminase [K02564; EC 3.5.99.6]
  Cop2CBH44_14440: hypothetical protein [K03587; EC 3.4.16.4]
  Cop2CBH44_24840: penicillin-binding protein [K03587; EC 3.4.16.4]
  mtgA (Cop2CBH44_06660): monofunctional biosynthetic peptidoglycan transglycosylase [K03814; EC 2.4.99.28]
  Cop2CBH44_06670: NADH dehydrogenase [K03885; EC 1.6.5.9]
  Cop2CBH44_08470: hypothetical protein [K04478; EC 2.4.99.28]
  Cop2CBH44_29650: penicillin-binding protein 1A [K05366; EC 2.4.99.28, 3.4.16.4]
  Cop2CBH44_32230: penicillin-binding protein 2 [K05515; EC 3.4.16.4]
  dacB (Cop2CBH44_31790): peptidase M15 [K07259; EC 3.4.16.4, 3.4.21.-]

Modules complete in this genome:
  Lysine biosynthesis, DAP dehydrogenase pathway, aspartate => lysine (M00526)
  Lysine biosynthesis, DAP aminotransferase pathway, aspartate => lysine (M00527)
  Valine/isoleucine biosynthesis, pyruvate => valine / 2-oxobutanoate => isoleucine (M00019)
  Serine biosynthesis, glycerate-3P => serine (M00020)
  Cysteine biosynthesis, serine => cysteine (M00021)
  Tryptophan biosynthesis, chorismate => tryptophan (M00023)
  Riboflavin biosynthesis, plants and bacteria, GTP => riboflavin/FMN/FAD (M00125)
  Tetrahydrofolate biosynthesis, GTP => THF (M00126)
  Histidine biosynthesis, PRPP => histidine (M00026)
  De novo pyrimidine biosynthesis, glutamine (+ PRPP) => UMP (M00051)
  beta-Oxidation, acyl-CoA synthesis (M00086)
  CMP-KDO biosynthesis, ribulose-5P => CMP-KDO (M00063)
  C1-unit interconversion, prokaryotes (M00140)
  Citrate cycle, first carbon oxidation, oxaloacetate => 2-oxoglutarate (M00010)
  Glycolysis, core module involving three-carbon compounds (M00002)
  Gluconeogenesis, oxaloacetate => fructose-6P (M00003)
  PRPP biosynthesis, ribose-5P => PRPP (M00005)
  Pentose phosphate pathway, oxidative phase, glucose-6P => ribulose-5P (M00006)
  Glycolysis (Embden-Meyerhof pathway), glucose => pyruvate (M00001)
  NAD biosynthesis, aspartate => quinolinate => NAD (M00115)
  Proline biosynthesis, glutamate => proline (M00015)
  Coenzyme A biosynthesis, pantothenate => CoA (M00120)
  Biotin biosynthesis, pimeloyl-ACP/CoA => biotin (M00123)
  Isoleucine biosynthesis, pyruvate => 2-oxobutanoate (M00535)
  Galacturonate degradation, bacteria, galacturonate => pyruvate + glyceraldehyde-3P (M00631)
  F-type ATPase, prokaryotes and chloroplasts (M00157)
  Phosphate acetyltransferase-acetate kinase pathway, acetyl-CoA => acetate (M00579)
  Leucine biosynthesis, 2-oxoisovalerate => 2-oxoisocaproate (M00432)
  Fatty acid biosynthesis, elongation (M00083)
  Pyruvate oxidation, pyruvate => acetyl-CoA (M00307)
  Phosphatidylethanolamine (PE) biosynthesis, PA => PS => PE (M00093)
  CAM (Crassulacean acid metabolism), light (M00169)
  Glycogen degradation, glycogen => glucose-6P (M00855)
  dTDP-L-Rha biosynthesis, Glc-1P => dTDP-L-Rha (M00793)
  GDP-L-Fuc biosynthesis, GDP-Man => GDP-L-Fuc (M01016)
  UDP-GalNAcA biosynthesis, UDP-GlcNAc => UDP-GalNAcA (M01036)
  PreQ1 biosynthesis, GTP => 7-Aminomethyl-7-deazaguanine (M00988)
  CMP-Leg5Ac7Ac biosynthesis, UDP-BacNAc4NAc => CMP-Leg5Ac7Ac (M01011)
  GDP-Man biosynthesis, Fru-6P => GDP-Man (M01000)

Related pathways:
  Glycolysis / Gluconeogenesis; Citrate cycle (TCA cycle); Pentose phosphate pathway; Pentose and glucuronate interconversions; Fructose and mannose metabolism; Galactose metabolism; Ascorbate and aldarate metabolism; Fatty acid biosynthesis; Fatty acid degradation; Secondary bile acid biosynthesis; Ubiquinone and other terpenoid-quinone biosynthesis; Oxidative phosphorylation; Arginine biosynthesis; Purine metabolism; Pyrimidine metabolism; Alanine, aspartate and glutamate metabolism; Glycine, serine and threonine metabolism; Monobactam biosynthesis; Cysteine and methionine metabolism; Valine, leucine and isoleucine degradation; Valine, leucine and isoleucine biosynthesis; Lysine biosynthesis; Penicillin and cephalosporin biosynthesis; Arginine and proline metabolism; Carbapenem biosynthesis; Histidine metabolism; Tyrosine metabolism; Phenylalanine metabolism; Tryptophan metabolism; Phenylalanine, tyrosine and tryptophan biosynthesis; Novobiocin biosynthesis; beta-Alanine metabolism; Taurine and hypotaurine metabolism; Phosphonate and phosphinate metabolism; Selenocompound metabolism; Cyanoamino acid metabolism; D-Amino acid metabolism; Glutathione metabolism; Starch and sucrose metabolism; Other glycan degradation; Amino sugar and nucleotide sugar metabolism; Streptomycin biosynthesis; Polyketide sugar unit biosynthesis; Acarbose and validamycin biosynthesis; Lipopolysaccharide biosynthesis; O-Antigen nucleotide sugar biosynthesis; O-Antigen repeat unit biosynthesis; Exopolysaccharide biosynthesis; Peptidoglycan biosynthesis; Teichoic acid biosynthesis; Glycerolipid metabolism; Inositol phosphate metabolism; Glycerophospholipid metabolism; Sphingolipid metabolism; Pyruvate metabolism; Chloroalkane and chloroalkene degradation; Glyoxylate and dicarboxylate metabolism; Propanoate metabolism; Butanoate metabolism; C5-Branched dibasic acid metabolism; One carbon pool by folate; Methane metabolism; Carbon fixation by Calvin cycle; Other carbon fixation pathways; Thiamine metabolism; Riboflavin metabolism; Vitamin B6 metabolism; Nicotinate and nicotinamide metabolism; Pantothenate and CoA biosynthesis; Biotin metabolism; Folate biosynthesis; Porphyrin metabolism; Terpenoid backbone biosynthesis; Nitrogen metabolism; Sulfur metabolism; Degradation of flavonoids; Biosynthesis of various plant secondary metabolites
